comModel (ruirnunes/MicrobialCommunity): genome-scale metabolic model of an organism or community that the file does not name
File comModel.xml in the GitHub repository ruirnunes/MicrobialCommunity.

The model has 1621 reactions, 1245 metabolites and 823 genes. Metabolites by compartment: cytoplasmic 1083, extracellular environment 96, periplasmic 65, PMF 1.
The model file names no subsystems; reactions are grouped by the subsystem or pathway that their identifiers have in BiGG, VMH, KEGG or MetaCyc, so a group may be only a fragment of its pathway.

Subsystems (reactions, genes):
- Transport: 277, 55
- Reactions with no subsystem: 171, 112
- Exchange and demand reactions: 96, 0
- Fatty acid biosynthesis: 88, 21
- Purine metabolism: 87, 62
- Pyrimidine metabolism: 50, 41
- Glycolysis / Gluconeogenesis: 45, 55
- Glycine, serine and threonine metabolism: 42, 40
- Aminoacyl-tRNA biosynthesis: 42, 46
- Phenylalanine, tyrosine and tryptophan biosynthesis: 36, 35
- Valine, leucine and isoleucine biosynthesis: 30, 20
- Alanine, aspartate and glutamate metabolism: 28, 47
- Nicotinate and nicotinamide metabolism: 27, 20
- Arginine and proline metabolism: 26, 25
- One carbon pool by folate: 25, 12
- Histidine metabolism: 24, 22
- Folate biosynthesis: 24, 18
- Porphyrin and chlorophyll metabolism: 22, 21
- Ubiquinone and other terpenoid-quinone biosynthesis: 22, 22
- Cysteine and methionine metabolism: 21, 17
- Pantothenate and CoA biosynthesis: 21, 20
- Pentose phosphate pathway: 21, 20
- Citrate cycle (TCA cycle): 21, 18
- Terpenoid backbone biosynthesis: 20, 16
- Riboflavin metabolism: 19, 12
- Glycerophospholipid metabolism: 19, 16
- Lysine biosynthesis: 19, 19
- Fatty acid elongation: 19, 13
- Lipopolysaccharide biosynthesis: 18, 15
- Valine, leucine and isoleucine degradation: 16, 28
- Glutathione metabolism: 14, 11
- Thiamine metabolism: 14, 12
- Pyruvate metabolism: 13, 12
- Glyoxylate and dicarboxylate metabolism: 12, 21
- Starch and sucrose metabolism: 12, 14
- Amino sugar and nucleotide sugar metabolism: 12, 8
- Sulfur metabolism: 11, 7
- Vitamin B6 metabolism: 10, 6
- Carbon fixation in photosynthetic organisms: 10, 14
- Glycerolipid metabolism: 10, 9
- Fatty Acid Degradation: 10, 10
- Methane metabolism: 9, 10
- Nitrogen metabolism: 8, 10
- Metabolism of xenobiotics by cytochrome P450: 8, 0
- Propanoate metabolism: 8, 7
- Peptidoglycan biosynthesis: 7, 7
- D-Glutamine and D-glutamate metabolism: 6, 6
- Fructose and mannose metabolism: 6, 4
- Steroid hormone biosynthesis: 6, 1
- fatty acid elongation -- saturated: 5, 8
- D-Alanine metabolism: 4, 6
- beta-Alanine metabolism: 4, 3
- Phenylalanine metabolism: 3, 6
- Carotenoid biosynthesis: 3, 1
- Taurine and hypotaurine metabolism: 2, 2
- alliin metabolism: 2, 0
- Streptomycin biosynthesis: 2, 2
- (aminomethyl)phosphonate degradation: 2, 2
- pyruvate fermentation to acetate and lactate I: 2, 15
- UREA CYCLE: 2, 4
- superoxide radicals degradation: 2, 2
- superpathway of branched chain amino acid biosynthesis: 2, 2
- pentose phosphate pathway (oxidative branch) I: 2, 3
- Pentose and glucuronate interconversions: 2, 2
- superpathway of chorismate metabolism: 2, 2
- beta-alanine biosynthesis II: 2, 3
- glycerol degradation V: 1, 2
- hydrogen oxidation II (aerobic, NAD): 1, 2
- aminopropanol phosphate biosynthesis II: 1, 1
- sedoheptulose bisphosphate bypass: 1, 1
- superpathway of (Kdo)2-lipid A biosynthesis: 1, 0
- sulfide oxidation III (persulfide dioxygenase): 1, 1
- Biosynthesis of unsaturated fatty acids: 1, 1
- Retinol metabolism: 1, 1
- trehalose biosynthesis I: 1, 1
- Selenocompound metabolism: 1, 2
- pyridoxal 5'-phosphate biosynthesis II: 1, 2
- Carbon fixation pathways in prokaryotes: 1, 2
- heterolactic fermentation: 1, 1
- Lysine degradation: 1, 1
- superpathway of cytosolic glycolysis (plants), pyruvate dehydrogenase and TCA cycle: 1, 5
- L-cysteine biosynthesis III (from L-homocysteine): 1, 1

Biomass reaction 20 ATP (cytop) + 20 H2O (cytop) + 0.6 e-Protein (cytop) + 0 e-DNA (cytop) + 0.2 e-RNA (cytop) + 0 e-Cofactor (cytop) + 0.1 e-Lipid (cytop) + 0 e-Carbohydrate (cytop) + 0.1 e-CellWall (cytop) => 20 Orthophosphate (cytop) + 20 ADP (cytop) + 20 H+ (perip) + e-Biomass (cytop): 0.150044 e-RNA [cytoplasmic] + 0.0275816 e-Carbohydrate [cytoplasmic] + 0.0650927 e-CellWall [cytoplasmic] + 0.102604 e-Lipid [cytoplasmic] + 20.04 ATP [cytoplasmic] + 20.04 H2O [cytoplasmic] + 0.0297882 e-DNA [cytoplasmic] + 0.0368491 e-Cofactor [cytoplasmic] + 0.588041 e-Protein [cytoplasmic] => 20.04 ADP [cytoplasmic] + 20.04 H+ [periplasmic] + e-Biomass [cytoplasmic] + 20.04 Orthophosphate [cytoplasmic] + Total community biomass [extracellular environment]

Biomass reaction 18.4 ATP + 18.4 H2O + 0.5 e-Protein + 0 e-DNA + 0.1 e-RNA + 0.1 e-Lipid + 0 e-Carbohydrate + 0.2 e-CellWall + 0 Cofactor_anaerobic => 18.4 Orthophosphate + 18.4 ADP + Biomass_anaerobic: 0.0655065 e-RNA + 0.030403 e-Carbohydrate + 0.0760076 e-Lipid + 0.224222 e-CellWall + 0.0494049 Cofactor_anaerobic + 18.3952 ATP + 18.3952 H2O + 0.0260026 e-DNA + 0.528453 e-Protein => 18.3952 ADP + 18.3952 Orthophosphate + Biomass_anaerobic